beta-Alanine metabolism in Komagataella pastoris
Subsystem of Pichia pastoris (Schwebus/DTU_Biobuilders_2021), a genome-scale metabolic model of Komagataella pastoris. It holds 9 reactions and 6 genes.

1. spermidine:oxygen oxidoreductase (spermidine-forming) (r265)
   H2O_H2O + Oxygen_O2 + Spermine_C10H26N4 => H2O2_H2O2 + Spermidine_C7H19N3 + 3-Aminopropanal_C3H7NO  (cytosol)

2. Spermidine:(acceptor) oxidoreductase (r267)
   H2O_H2O + Oxygen_O2 + Spermidine_C7H19N3 => H2O2_H2O2 + 1,3-Diaminopropane_C3H10N2 + 4-Aminobutyraldehyde_C4H9NO  (cytosol)

3. primary-amine oxidase (r242)
   H2O_H2O + Oxygen_O2 + 1,3-Diaminopropane_C3H10N2 => H2O2_H2O2 + NH3_NH3 + 3-Aminopropanal_C3H7NO  (cytosol)
   Genes: PAS_chr2-1_0307 or PAS_chr4_0621 or PAS_chr1-4_0441

4. 3-aminopropanal:NAD+ oxidoreductase (r152)
   H2O_H2O + NAD+_C21H28N7O14P2 + 3-Aminopropanal_C3H7NO => NADH_C21H29N7O14P2 + H+_H + beta-Alanine_C3H7NO2  (cytosol)

5. 4-aminobutanal:NAD+ 1-oxidoreductase (r153)
   H2O_H2O + NAD+_C21H28N7O14P2 + 4-Aminobutyraldehyde_C4H9NO <=> NADH_C21H29N7O14P2 + H+_H + 4-Aminobutanoate_C4H9NO2  (cytosol)

6. beta-alanine:2-oxoglutarate aminotransferase (r528)
   2-Oxoglutarate_C5H6O5 + beta-Alanine_C3H7NO2 => L-Glutamate_C5H9NO4 + 3-Oxopropanoate_C3H4O3  (cytosol)
   Genes: PAS_chr2-1_0107 or PAS_chr4_0677

7. 3-Oxopropanoate:NAD+ oxidoreductase (decarboxylating, (r148)
   NAD+_C21H28N7O14P2 + CoA_C21H36N7O16P3S + 3-Oxopropanoate_C3H4O3 => NADH_C21H29N7O14P2 + H+_H + Acetyl-CoA_C23H38N7O17P3S + CO2_CO2  (cytosol)

8. (R)-Pantoate:beta-alanine ligase (AMP-forming) (r1051)
   ATP_C10H16N5O13P3 + beta-Alanine_C3H7NO2 + (R)-Pantoate_C6H12O4 => Diphosphate_P2H4O7 + AMP_C10H14N5O7P + Pantothenate_C9H17NO5  (cytosol)
   Genes: PAS_chr1-4_0198

9. L-aspartate 1-carboxy-lyase (beta-alanine-forming) (r850)
   L-Aspartate_C4H7NO4 => CO2_CO2 + beta-Alanine_C3H7NO2  (cytosol)

Genes: PAS_chr2-1_0307, PAS_chr4_0621, PAS_chr1-4_0441, PAS_chr2-1_0107, PAS_chr4_0677, PAS_chr1-4_0198